Pyrimidine catabolism in Enterococcus faecium E2560
Subsystem of AGORA2 Enterococcus faecium E2560, a genome-scale metabolic model of Enterococcus faecium E2560, version 2.01. It holds 7 reactions and 6 genes.

reaction | equation | compartment | EC | gene rule | PMID
DCMPDA: DCMP Deaminase | dCMP + H2O + H+ <=> dUMP + Ammonium | cytosol | 3.5.4.12 | OM7_RS11270 | -
DCYTD: Deoxycytidine Deaminase | Deoxycytidine + H2O + H+ => Deoxyuridine + Ammonium | cytosol | 3.5.4.5 | OM7_RS18950 | -
DHORDnad: NAD dependent dihydoorotic acid dehydrogenase | (S)-dihydroorotate + NAD+ => H+ + NADH + Orotate | cytosol | - | 1138933.3.822_11.peg or 1138933.3.823_10.peg | -
DUTPDP: DUTP Diphosphatase | dUTP + H2O => dUMP + H+ + Diphosphate | cytosol | 3.6.1.-, 3.6.1.23, 3.6.1.9 | OM7_RS19520 | -
CYTD: Cytidine Deaminase | Cytidine + H2O + H+ => Ammonium + Uridine | cytosol | 3.5.4.5 | OM7_RS18950 | -
PYNP2r: Pyrimidine-Nucleoside Phosphorylase (Uracil) | phosphate + Uridine <=> alpha-D-Ribose 1-phosphate + uracil | cytosol | 2.4.2.2, 2.4.2.3 | OM7_RS18940 | -
PYNP1r: pyrimidine nucleoside phosphorylase cytosine | cytosine + alpha-D-Ribose 1-phosphate <=> Cytidine + phosphate | cytosol | 2.4.2.2 | OM7_RS18940 | -

Genes: OM7_RS18950, OM7_RS11270, 1138933.3.822_11.peg, 1138933.3.823_10.peg, OM7_RS19520, OM7_RS18940